4 hydroxyphenylacetate catabolism in an organism or community that the file does not name
Subsystem of SRR9220573.asm1 (Gibbons-Lab/2021_microbiome_course_data), a genome-scale metabolic model of an organism or community that the file does not name. It holds 8 reactions and 3 genes.
The model file names no subsystems; reactions are grouped by the subsystem or pathway that their identifiers have in BiGG, VMH, KEGG or MetaCyc, so a group may be only a fragment of its pathway.

reaction | equation | compartment | EC | gene rule | PMID
4HOXPACMOF_1: 4 hydroxyphenylacetate 3 monooxygenase FADH2 | 4 Hydroxyphenylacetic acid C8H8O3 + FADH2 + O2 -> 3-4-Dihydroxyphenylacetate + FAD + H2O | cytosol | 1.14.14.9 | - | -
34DHPACDO: 3 4 dihydroxyphenylacetate 2 3 dioxygenase | 3-4-Dihydroxyphenylacetate + O2 -> 2-Hydroxy-5-carboxymethylmuconate-Semialdehyde + H+ | cytosol | 1.13.11.15 | - | -
CMCMSAD: 4 carboxy 2 hydroxymuconate 6 semialdehyde dehydrogenase | 2-Hydroxy-5-carboxymethylmuconate-Semialdehyde + H2O + NAD+ -> 5-Carboxymethyl-2-hydroxymuconate + 2 H+ + NADH | cytosol | 1.1.1.312, 1.2.1.60 | k141_34_59 | -
CMHMI: 5 carboxymethyl 2 hydroxymuconate delta isomerase | 5-Carboxymethyl-2-hydroxymuconate -> 5-Carboxy-2-oxohept-3-enedioate | cytosol | 5.3.3.10 | - | -
OPTCCL: 5 carboxy 2 oxohept 3 enedioate decarboxylation | 5-Carboxy-2-oxohept-3-enedioate + H+ -> 2-Hydroxyhepta-2-4-dienedioate + CO2 | cytosol | - | k141_20_270 | -
2HH24DDH: 2hh24dd hydratase | 2-Hydroxyhepta-2-4-dienedioate + H2O -> 4-Hydroxy-2-ketopimelate | cytosol | - | - | -
4H2KPILY: 4h2kpi Lyase | 4-Hydroxy-2-ketopimelate -> Pyruvate + Succinic semialdehyde | cytosol | 4.1.2.52 | k141_12_328 | -
DHPDO: 3 4 dihydroxyphenylacetate 2 3 dioxygenase | 3-4-Dihydroxyphenylacetate + O2 -> 2-Hydroxy-5-carboxymethylmuconate-Semialdehyde + H+ | cytosol | 1.13.11.15 | - | -

Genes: k141_12_328, k141_34_59, k141_20_270